Roseibacterium-elongatum (paromita98/RECONSTRUCTION-OF-GENOME-SCALE-METABOLIC-MODEL): Entner-Doudoroff shunt
Organism: Roseicyclus elongatus
5 reactions and 2 genes.

1. 6-Phospho-D-gluconate hydro-lyase(2-dehydro-3-deoxy-6-phospho-D-gluconate-forming) (rxn01477_c0), EC 4.2.1.12
   6-Phospho-D-gluconate => H2O + 2-Keto-3-deoxy-6-phosphogluconate  (cytosol)
   Genes: NZ_CP004372_1_2935892_2934099
   KEGG R02036; MetaNetX MNXR97898

2. 2-dehydro-3-deoxy-D-gluconate-6-phosphate D-glyceraldehyde-3-phosphate-lyase (rxn03884_c0), EC 4.1.2.55, 4.1.2.14
   2-Keto-3-deoxy-6-phosphogluconate <=> Pyruvate + Glyceraldehyde3-phosphate  (cytosol)
   KEGG R05605; MetaNetX MNXR97897

3. 2-dehydro-3-deoxy-D-galactonate-6-phosphate D-glyceraldehyde-3-phosphate-lyase (pyruvate-forming) (rxn00783_c0), EC 4.1.2.55, 4.1.2.14
   2-Dehydro-3-deoxy-D-galactonate 6-phosphate <=> Pyruvate + Glyceraldehyde3-phosphate  (cytosol)
   KEGG R01064; MetaNetX MNXR97220

4. D-4-Hydroxy-2-oxoglutarate glyoxylate-lyase (rxn15044_c0), EC 4.1.1.112, 4.1.1.3, 7.2.4.2
   (2R)-2-hydroxy-4-oxopentanedioate <=> Pyruvate + Glyoxalate  (cytosol)
   Genes: NZ_CP004372_1_3317902_3321339

5. 6-Phospho-D-gluconate hydro-lyase(2-dehydro-3-deoxy-6-phospho-D-gluconate-forming) (rxn15296_c0), EC 4.2.1.12
   6-Phospho-D-gluconate => H2O + 2-Dehydro-3-deoxy-D-galactonate 6-phosphate  (cytosol)
   Genes: NZ_CP004372_1_2935892_2934099

Genes: NZ_CP004372_1_2935892_2934099, NZ_CP004372_1_3317902_3321339